# Biosynthesis of secondary metabolites - Uloborus diversus (part 1 of 2)
KEGG pathway udv01110
Organism: Uloborus diversus (Eukaryotes > Animals > other Arthropods > Chelicerates)
Projected from a reference pathway through KEGG orthologs, so not all of it need apply to this organism.
Only part of this genome's gene assignments is listed here.
Class: Pathway map

[Heme biosynthesis, animals and fungi, glycine => heme (module M00868, complete in this genome)]
(1) Glycine <=> 5-Aminolevulinate. Succinyl-CoA + Glycine <=> 5-Aminolevulinate + CoA + CO2 (R00830, EC 2.3.1.37). Catalysed by 5-aminolevulinate synthase: 129222271, Alas (129231307).
(2) 5-Aminolevulinate <=> Porphobilinogen. 2 5-Aminolevulinate <=> Porphobilinogen + 2 H2O (R00036, EC 4.2.1.24). Catalysed by porphobilinogen synthase: 129219946.
(3) Porphobilinogen <=> Hydroxymethylbilane. 4 Porphobilinogen + H2O <=> Hydroxymethylbilane + 4 Ammonia (R00084, EC 2.5.1.61). Catalysed by hydroxymethylbilane synthase: l(3)02640 (129226569).
(4) Hydroxymethylbilane <=> Uroporphyrinogen III. Hydroxymethylbilane <=> Uroporphyrinogen III + H2O (R03165, EC 4.2.1.75). Catalysed by uroporphyrinogen-III synthase: 129229521, 129229602.
(5) Uroporphyrinogen III <=> Coproporphyrinogen III. Uroporphyrinogen III <=> Coproporphyrinogen III + 4 CO2 (R03197, EC 4.1.1.37). Catalysed by uroporphyrinogen decarboxylase: Urod (129222366).
(6) Coproporphyrinogen III <=> Protoporphyrinogen IX. Coproporphyrinogen III + Oxygen <=> Protoporphyrinogen IX + 2 CO2 + 2 H2O (R03220, EC 1.3.3.3). Catalysed by coproporphyrinogen III oxidase: Coprox (129218110).
(7) Protoporphyrinogen IX <=> Protoporphyrin. Protoporphyrinogen IX + 3 Oxygen <=> Protoporphyrin + 3 Hydrogen peroxide (R03222, EC 1.3.3.4). Catalysed by protoporphyrinogen/coproporphyrinogen III oxidase: Ppox (129227447).
(8) Protoporphyrin <=> Heme. Protoporphyrin + Fe2+ <=> Heme + 2 H+ (R00310, EC 4.98.1.1). Catalysed by protoporphyrin/coproporphyrin ferrochelatase: FeCH (129223359).

[C5 isoprenoid biosynthesis, mevalonate pathway (module M00095, complete in this genome)]
(1) Acetyl-CoA <=> Acetoacetyl-CoA. 2 Acetyl-CoA <=> CoA + Acetoacetyl-CoA (R00238, EC 2.3.1.16, 2.3.1.9). Catalysed by acetyl-CoA C-acetyltransferase: 129221478, 129221871, 129233920; acetyl-CoA acyltransferase 2: yip2 (129231821); acetyl-CoA acyltransferase: Mtpbeta (129221597).
(2) Acetoacetyl-CoA + Acetyl-CoA <=> (S)-3-Hydroxy-3-methylglutaryl-CoA. (S)-3-Hydroxy-3-methylglutaryl-CoA + CoA <=> Acetyl-CoA + H2O + Acetoacetyl-CoA (R01978, EC 2.3.3.10). Catalysed by hydroxymethylglutaryl-CoA synthase: 129224719.
(3) (S)-3-Hydroxy-3-methylglutaryl-CoA <=> (R)-Mevalonate. (R)-Mevalonate + CoA + 2 NADP+ <=> (S)-3-Hydroxy-3-methylglutaryl-CoA + 2 NADPH + 2 H+ (R02082, EC 1.1.1.34). Catalysed by hydroxymethylglutaryl-CoA reductase (NADPH): Hmgcr (129217472).
(4) (R)-Mevalonate <=> (R)-5-Phosphomevalonate. ATP + (R)-Mevalonate <=> ADP + (R)-5-Phosphomevalonate (R02245, EC 2.7.1.36). Catalysed by mevalonate kinase: 129227601.
(5) (R)-5-Phosphomevalonate <=> (R)-5-Diphosphomevalonate. ATP + (R)-5-Phosphomevalonate <=> ADP + (R)-5-Diphosphomevalonate (R03245, EC 2.7.4.2). Catalysed by phosphomevalonate kinase: 129223982.
(6) (R)-5-Diphosphomevalonate <=> Isopentenyl diphosphate. ATP + (R)-5-Diphosphomevalonate <=> ADP + Orthophosphate + Isopentenyl diphosphate + CO2 (R01121, EC 4.1.1.33). Catalysed by diphosphomevalonate decarboxylase: Mvd (129223930).
(7) Isopentenyl diphosphate <=> Dimethylallyl diphosphate (R01123, EC 5.3.3.2). Catalysed by isopentenyl-diphosphate Delta-isomerase: Idi (129231885).

[Photorespiration (module M00532, partly present)]
(1) D-Ribulose 1,5-bisphosphate <=> 2-Phosphoglycolate + 3-Phospho-D-glycerate. Reaction R03140.
(2) 2-Phosphoglycolate <=> Glycolate. 2-Phosphoglycolate + H2O <=> Glycolate + Orthophosphate (R01334, EC 3.1.3.18). Catalysed by phosphoglycolate phosphatase: 129220386.
(3) Glycolate + Oxygen <=> Glyoxylate + Hydrogen peroxide (R00475, EC 1.1.3.15). Catalysed by (S)-2-hydroxy-acid oxidase: 129225564, 129225809, 129225810, 129225813, 129225814, 129226483, 129226522, 129226529, 129226733, 129234445.
(4) Hydrogen peroxide <=> Oxygen. 2 Hydrogen peroxide <=> Oxygen + 2 H2O (R00009, EC 1.11.1.6). Catalysed by catalase: 129220617, 129226071, 129226468, 129226772, 129226773, 129231363, 129231374, 129232077, 129234267.
(5) From the product of step 3: Glyoxylate + L-Glutamate <=> 2-Oxoglutarate + Glycine. Glycine + 2-Oxoglutarate <=> Glyoxylate + L-Glutamate (R00372, EC 2.6.1.44). Catalysed by alanine-glyoxylate transaminase / (R)-3-amino-2-methylpropionate-pyruvate transaminase: 129231106, 129231231; alanine-glyoxylate transaminase / serine-glyoxylate transaminase / serine-pyruvate transaminase: Agxt (129218051).
- Alternative to step 5: Glyoxylate => Glycine. L-Alanine + Glyoxylate <=> Pyruvate + Glycine (R00369, EC 2.6.1.44). Catalysed by alanine-glyoxylate transaminase / (R)-3-amino-2-methylpropionate-pyruvate transaminase: 129231106, 129231231; alanine-glyoxylate transaminase / serine-glyoxylate transaminase / serine-pyruvate transaminase: Agxt.
(6) Glycine <=> L-Serine. 5,10-Methylenetetrahydrofolate + Glycine + H2O <=> Tetrahydrofolate + L-Serine (R00945, EC 2.1.2.1). Catalysed by glycine hydroxymethyltransferase: 129219462, 129227349, 129232318.
(7) L-Serine + Glyoxylate <=> Hydroxypyruvate + Glycine (R00588, EC 2.6.1.45). Catalysed by alanine-glyoxylate transaminase / serine-glyoxylate transaminase / serine-pyruvate transaminase: Agxt.
(8) Hydroxypyruvate <=> D-Glycerate. D-Glycerate + NAD+ <=> Hydroxypyruvate + NADH + H+ (R01388, EC 1.1.1.81). Catalysed by glyoxylate/hydroxypyruvate reductase: 129217334, 129220076, 129220601, 129220604, 129229577, 129230033, 129230107. Alternatively: D-Glycerate + NADP+ <=> Hydroxypyruvate + NADPH + H+ (R01392, EC 1.1.1.79, 1.1.1.81). Catalysed by glyoxylate/hydroxypyruvate reductase: 129217334, 129220076, 129220601, 129220604, 129229577, 129230033, 129230107.
(9) D-Glycerate <=> 3-Phospho-D-glycerate. Reaction R01514.
(10) From the product of step 7: Glycine <=> Ammonia. Glycine + Tetrahydrofolate + NAD+ <=> 5,10-Methylenetetrahydrofolate + Ammonia + CO2 + NADH + H+ (R01221, EC 1.4.1.27). Catalysed by glycine cleavage system P protein (glycine dehydrogenase): 129231052; dihydrolipoyl dehydrogenase: 129222681; glycine cleavage system T protein (aminomethyltransferase): 129231661; glycine cleavage system H protein: ppl (129229887).

[Glyoxylate cycle (module M00012, partly present)]
(1) Acetyl-CoA + Oxaloacetate <=> Citrate. Citrate + CoA <=> Acetyl-CoA + H2O + Oxaloacetate (R00351, EC 2.3.3.1). Catalysed by citrate synthase: 129221341, 129222246, kdn (129222834), 129232262.
(2) Citrate <=> cis-Aconitate. Citrate <=> cis-Aconitate + H2O (R01325, EC 4.2.1.3). Catalysed by aconitate hydratase: 129231733, 129231748, 129231756, 129235308.
(3) cis-Aconitate <=> Isocitrate. Isocitrate <=> cis-Aconitate + H2O (R01900, EC 4.2.1.3). Catalysed by aconitate hydratase: 129231733, 129231748, 129231756, 129235308.
(4) Isocitrate <=> Glyoxylate. Reaction R00479.
(5) Acetyl-CoA + Glyoxylate => (S)-Malate. Reaction R00472 or R00473 then R10612.
(6) (S)-Malate <=> Oxaloacetate. (S)-Malate + NAD+ <=> Oxaloacetate + NADH + H+ (R00342, EC 1.1.1.37). Catalysed by malate dehydrogenase: Mdh1 (129224176); malate dehydrogenase: 129222790.

[Ornithine-ammonia cycle (module M00978, partly present)]
(1) Ammonia <=> L-Glutamine. ATP + L-Glutamate + Ammonia <=> ADP + Orthophosphate + L-Glutamine (R00253, EC 6.3.1.2). Catalysed by glutamine synthetase: 129219747, 129223394, 129223949.
(2) L-Glutamine <=> Carbamoyl phosphate. 2 ATP + L-Glutamine + HCO3- + H2O <=> 2 ADP + Orthophosphate + L-Glutamate + Carbamoyl phosphate (R00575, EC 6.3.5.5). Catalysed by carbamoyl-phosphate synthase / aspartate carbamoyltransferase / dihydroorotase: rudimentary (129233126).
(3) Carbamoyl phosphate <=> L-Citrulline. Reaction R01398.
(4) L-Citrulline <=> N-(L-Arginino)succinate. ATP + L-Citrulline + L-Aspartate <=> AMP + Diphosphate + N-(L-Arginino)succinate (R01954, EC 6.3.4.5). Catalysed by argininosuccinate synthase: Ass (129225555).
(5) N-(L-Arginino)succinate <=> L-Arginine. N-(L-Arginino)succinate <=> Fumarate + L-Arginine (R01086, EC 4.3.2.1). Catalysed by argininosuccinate lyase: Argl (129219642).
(6) L-Arginine <=> CO2 + Ammonia. Reaction R13308.

[C10-C20 isoprenoid biosynthesis, bacteria (module M00364, partly present)]
(1) Dimethylallyl diphosphate + Isopentenyl diphosphate <=> Geranyl diphosphate. Dimethylallyl diphosphate + Isopentenyl diphosphate <=> Diphosphate + Geranyl diphosphate (R01658, EC 2.5.1.1). Catalysed by geranylgeranyl diphosphate synthase, type III: qm (129227750).
(2) Geranyl diphosphate + Isopentenyl diphosphate <=> trans,trans-Farnesyl diphosphate. Geranyl diphosphate + Isopentenyl diphosphate <=> Diphosphate + trans,trans-Farnesyl diphosphate (R02003, EC 2.5.1.10). Catalysed by geranylgeranyl diphosphate synthase, type III: qm.
(3) trans,trans-Farnesyl diphosphate + Isopentenyl diphosphate <=> Geranylgeranyl diphosphate. trans,trans-Farnesyl diphosphate + Isopentenyl diphosphate <=> Diphosphate + Geranylgeranyl diphosphate (R02061, EC 2.5.1.29). Catalysed by geranylgeranyl diphosphate synthase, type III: qm.

[Further reactions]
- 4,4-Dimethyl-5alpha-cholesta-8,14,24-trien-3beta-ol <=> 14-Demethyllanosterol. 14-Demethyllanosterol + NADP+ <=> 4,4-Dimethyl-5alpha-cholesta-8,14,24-trien-3beta-ol + NADPH + H+ (R05639, EC 1.3.1.70). Catalysed by Delta14-sterol reductase (lamin-B receptor): 129224031.
- OPC8-CoA <=> trans-2-Enoyl-OPC8-CoA. OPC8-CoA + FAD <=> trans-2-Enoyl-OPC8-CoA + FADH2 (R07888, EC 1.3.3.6). Catalysed by acyl-CoA oxidase: ACOX1 (129217771), 129223269, 129223280, 129224058.
- OPC6-CoA <=> trans-2-Enoyl-OPC6-CoA. OPC6-CoA + FAD <=> trans-2-Enoyl-OPC6-CoA + FADH2 (R07892, EC 1.3.3.6). Catalysed by acyl-CoA oxidase: ACOX1, 129223269, 129223280, 129224058.
- OPC4-CoA <=> trans-2-Enoyl-OPC4-CoA. OPC4-CoA + FAD <=> trans-2-Enoyl-OPC4-CoA + FADH2 (R07896, EC 1.3.3.6). Catalysed by acyl-CoA oxidase: ACOX1, 129223269, 129223280, 129224058.
- 3-Methyl-2-oxobutanoic acid <=> L-Valine. L-Valine + 2-Oxoglutarate <=> 3-Methyl-2-oxobutanoic acid + L-Glutamate (R01214, EC 2.6.1.42). Catalysed by branched-chain amino acid aminotransferase: 129216859, 129217091, 129218050.
- (S)-3-Methyl-2-oxopentanoic acid <=> L-Isoleucine. L-Isoleucine + 2-Oxoglutarate <=> (S)-3-Methyl-2-oxopentanoic acid + L-Glutamate (R02199, EC 2.6.1.42). Catalysed by branched-chain amino acid aminotransferase: 129216859, 129217091, 129218050.
- L-Glutamate <=> L-Glutamyl-tRNA(Glu). tRNA(Glu) + L-Glutamate + ATP <=> L-Glutamyl-tRNA(Glu) + Diphosphate + AMP (R05578, EC 6.1.1.17). Catalysed by glutamyl-tRNA synthetase: GluRS-m (129228500); bifunctional glutamyl/prolyl-tRNA synthetase: GluProRS (129227762).
- FMN <=> FAD. ATP + FMN <=> Diphosphate + FAD (R00161, EC 2.7.7.2). Catalysed by FAD synthetase: 129217220, 129229952.
- 4-Hydroxybenzoate + all-trans-Polyprenyl diphosphate <=> 4-Hydroxy-3-polyprenylbenzoate. all-trans-Polyprenyl diphosphate + 4-Hydroxybenzoate <=> 4-Hydroxy-3-polyprenylbenzoate + Diphosphate (R05000, EC 2.5.1.39). Catalysed by 4-hydroxybenzoate polyprenyltransferase: Coq2 (129227571).
- 2-Methoxy-6-all-trans-polyprenyl-1,4-benzoquinol <=> 5-Methoxy-2-methyl-3-(all-trans-polyprenyl)benzene-1,4-diol. S-Adenosyl-L-methionine + 2-Methoxy-6-all-trans-polyprenyl-1,4-benzoquinol <=> S-Adenosyl-L-homocysteine + 5-Methoxy-2-methyl-3-(all-trans-polyprenyl)benzene-1,4-diol (R09737, EC 2.1.1.201). Catalysed by 2-methoxy-6-polyprenyl-1,4-benzoquinol methylase: Coq5 (129225718).
- 5-Methoxy-2-methyl-3-(all-trans-polyprenyl)benzene-1,4-diol <=> 3-Demethylubiquinol. 5-Methoxy-2-methyl-3-(all-trans-polyprenyl)benzene-1,4-diol + Reduced acceptor + Oxygen <=> 3-Demethylubiquinol + Acceptor + H2O (R12067, EC 1.14.99.60). Catalysed by 3-demethoxyubiquinol 3-hydroxylase: Coq7 (129229243).
- D-Mannose 6-phosphate <=> D-Mannose 1-phosphate (R01818, EC 5.4.2.8). Catalysed by phosphomannomutase: 129228280, 129228442.
- D-Mannose 1-phosphate <=> GDP-mannose. GTP + D-Mannose 1-phosphate <=> Diphosphate + GDP-mannose (R00885, EC 2.7.7.13). Catalysed by mannose-1-phosphate guanylyltransferase: Gmppa (129218098), Gmppb (129224584).
- L-Methionine <=> S-Adenosyl-L-methionine. Orthophosphate + Diphosphate + S-Adenosyl-L-methionine <=> ATP + L-Methionine + H2O (R00177, EC 2.5.1.6). Catalysed by S-adenosylmethionine synthetase: 129221521, 129226510, 129231434.
- L-Tryptophan <=> Tryptamine. L-Tryptophan <=> Tryptamine + CO2 (R00685, EC 4.1.1.105, 4.1.1.28). Catalysed by aromatic-L-amino-acid/L-tryptophan decarboxylase: 129216622, 129222844.
- Amylose <=> Starch (R02110, EC 2.4.1.18). Catalysed by 1,4-alpha-glucan branching enzyme: AGBE (129230663).
- L-Aspartate <=> beta-Alanine. L-Aspartate <=> beta-Alanine + CO2 (R00489, EC 4.1.1.11, 4.1.1.15). Catalysed by glutamate decarboxylase: Gad1 (129218801); sulfinoalanine decarboxylase / aspartate 1-decarboxylase: 129231161.
- Phenylpyruvate <=> L-Phenylalanine. L-Phenylalanine + 2-Oxoglutarate <=> Phenylpyruvate + L-Glutamate (R00694, EC 2.6.1.1, 2.6.1.5). Catalysed by tyrosine aminotransferase: 129220189, 129221614; aspartate aminotransferase, cytoplasmic: 129219054, Got1 (129223811), 129225174; aspartate aminotransferase, mitochondrial: Got2 (129224796).
- trans,trans-Farnesyl diphosphate <=> ditrans,polycis-Polyprenyl diphosphate. trans,trans-Farnesyl diphosphate + n Isopentenyl diphosphate <=> ditrans,polycis-Polyprenyl diphosphate + n Diphosphate (R05556, EC 2.5.1.87). Catalysed by ditrans,polycis-polyprenyl diphosphate synthase: Dhdds (129224413); dehydrodolichyl diphosphate syntase complex subunit NUS1: Tango14 (129228212).
- trans,trans-Farnesyl diphosphate <=> all-trans-Decaprenyl diphosphate. trans,trans-Farnesyl diphosphate + 7 Isopentenyl diphosphate <=> all-trans-Decaprenyl diphosphate + 7 Diphosphate (R09249, EC 2.5.1.91). Catalysed by decaprenyl-diphosphate synthase subunit 1: qless (129217204); decaprenyl-diphosphate synthase subunit 2: 129217510, 129217511.
- trans,trans-Farnesyl diphosphate <=> S-Farnesyl protein. trans,trans-Farnesyl diphosphate + Protein-cysteine <=> S-Farnesyl protein + Diphosphate (R09844, EC 2.5.1.58). Catalysed by protein farnesyltransferase subunit beta: Fntb (129227258); protein farnesyltransferase/geranylgeranyltransferase type-1 subunit alpha: Fnta (129225910).
- S-Farnesyl protein <=> Protein C-terminal S-farnesyl-L-cysteine. S-Farnesyl protein + H2O <=> Protein C-terminal S-farnesyl-L-cysteine + Peptide (R09845, EC 3.4.24.84). Catalysed by STE24 endopeptidase: 129227632; intramembrane prenyl-peptidase: Sras (129220126).
- Protein C-terminal S-farnesyl-L-cysteine <=> Protein C-terminal S-farnesyl-L-cysteine methyl ester. S-Adenosyl-L-methionine + Protein C-terminal S-farnesyl-L-cysteine <=> S-Adenosyl-L-homocysteine + Protein C-terminal S-farnesyl-L-cysteine methyl ester (R04496, EC 2.1.1.100). Catalysed by protein-S-isoprenylcysteine O-methyltransferase: ste14 (129227313).
- Farnesylcysteine <=> 2-trans,6-trans-Farnesal. Farnesylcysteine + Oxygen + H2O <=> 2-trans,6-trans-Farnesal + L-Cysteine + Hydrogen peroxide (R09562, EC 1.8.3.5, 1.8.3.6). Catalysed by prenylcysteine oxidase / farnesylcysteine lyase: 129227955.
- Acyl-carrier protein + Malonyl-CoA <=> Malonyl-[acyl-carrier protein]. Malonyl-CoA + Acyl-carrier protein <=> CoA + Malonyl-[acyl-carrier protein] (R01626, EC 2.3.1.39). Catalysed by [acyl-carrier-protein] S-malonyltransferase: beg (129224695).
- Acetyl-CoA + Oxaloacetate <=> Citrate. ATP + Citrate + CoA <=> ADP + Orthophosphate + Acetyl-CoA + Oxaloacetate (R00352, EC 2.3.3.8). Catalysed by ATP citrate (pro-S)-lyase: ATPCL (129233123).
- Acetyl-CoA <=> Malonyl-CoA. ATP + Acetyl-CoA + HCO3- <=> ADP + Orthophosphate + Malonyl-CoA (R00742, EC 6.4.1.2). Catalysed by acetyl-CoA carboxylase / biotin carboxylase 1: 129218194, 129229745.
- Acetaldehyde <=> Acetate. Acetaldehyde + NAD+ + H2O <=> Acetate + NADH + H+ (R00710, EC 1.2.1.3). Catalysed by aldehyde dehydrogenase (NAD+): 129217001, 129220417, 129221428, 129225811; aldehyde dehydrogenase family 9 member A1: 129222163; aldehyde dehydrogenase family 7 member A1: Aldh7A1 (129223011).
- Acetate <=> Acetyl-CoA. ATP + Acetate + CoA <=> AMP + Diphosphate + Acetyl-CoA (R00235, EC 6.2.1.1). Catalysed by acetyl-CoA synthetase: 129217363, 129219023, 129226604.
- Propanoyl-CoA + Acetyl-CoA <=> 2-Methylacetoacetyl-CoA. Propanoyl-CoA + Acetyl-CoA <=> CoA + 2-Methylacetoacetyl-CoA (R00927, EC 2.3.1.16). Catalysed by acetyl-CoA acyltransferase 2: yip2; acetyl-CoA acyltransferase: Mtpbeta.
- Acetaldehyde <=> Acetate. Acetaldehyde + NADP+ + H2O <=> Acetate + NADPH + H+ (R00711, EC 1.2.1.5). Catalysed by aldehyde dehydrogenase (NAD(P)+): 129217674, 129234197.
- Very-long-chain acyl-CoA + Malonyl-CoA <=> Very-long-chain 3-oxoacyl-CoA. Very-long-chain acyl-CoA + Malonyl-CoA <=> Very-long-chain 3-oxoacyl-CoA + CO2 + CoA (R10825, EC 2.3.1.199). Catalysed by elongation of very long chain fatty acids protein 6: Baldspot (129217006); elongation of very long chain fatty acids protein 1: 129216092, 129216219, 129216220, 129217579, 129234236; elongation of very long chain fatty acids protein 4: 129225262, 129226331; elongation of very long chain fatty acids protein 7: 129216218, 129218953, 129228710, 129234222.
- Malonyl-CoA <=> Dodecanoyl-[acyl-carrier protein]. Malonyl-CoA + Acetyl-CoA <=> Dodecanoyl-[acyl-carrier protein] (R11671). Catalysed by [acyl-carrier-protein] S-malonyltransferase: beg.
- 4-Hydroxybenzoate + all-trans-Nonaprenyl diphosphate <=> 3-Nonaprenyl-4-hydroxybenzoate. all-trans-Nonaprenyl diphosphate + 4-Hydroxybenzoate <=> Diphosphate + 3-Nonaprenyl-4-hydroxybenzoate (R07273, EC 2.5.1.39). Catalysed by 4-hydroxybenzoate polyprenyltransferase: Coq2.
- L-Aspartate <=> Oxaloacetate. L-Aspartate + 2-Oxoglutarate <=> Oxaloacetate + L-Glutamate (R00355, EC 2.6.1.1). Catalysed by aspartate aminotransferase, cytoplasmic: 129219054, Got1, 129225174; aspartate aminotransferase, mitochondrial: Got2.
- Pyruvate <=> Phosphoenolpyruvate. ATP + Pyruvate <=> ADP + Phosphoenolpyruvate (R00200, EC 2.7.1.40). Catalysed by pyruvate kinase: 129222504, 129231877.
- Pyruvate <=> Acetyl-CoA. Pyruvate + CoA + NAD+ <=> Acetyl-CoA + CO2 + NADH + H+ (R00209, EC 1.2.1.104). Catalysed by pyruvate dehydrogenase E1 component subunit beta: Pdhb (129233258); dihydrolipoyl dehydrogenase: 129222681; pyruvate dehydrogenase E2 component (dihydrolipoyllysine-residue acetyltransferase): muc (129232800).
- Oxaloacetate <=> Phosphoenolpyruvate. GTP + Oxaloacetate <=> GDP + Phosphoenolpyruvate + CO2 (R00431, EC 4.1.1.32). Catalysed by phosphoenolpyruvate carboxykinase (GTP): 129216091.
- Oxaloacetate <=> Phosphoenolpyruvate. ITP + Oxaloacetate <=> IDP + Phosphoenolpyruvate + CO2 (R00726, EC 4.1.1.32). Catalysed by phosphoenolpyruvate carboxykinase (GTP): 129216091.
- Sinapyl alcohol <=> Syringyl lignin (R03919, EC 1.11.1.7). Catalysed by peroxiredoxin 6: Prx6a (129228262).
- 3,4-Dihydroxy-L-phenylalanine <=> Dopamine. 3,4-Dihydroxy-L-phenylalanine <=> Dopamine + CO2 (R02080, EC 4.1.1.28). Catalysed by aromatic-L-amino-acid/L-tryptophan decarboxylase: 129216622, 129222844.
- Dopamine <=> 3,4-Dihydroxyphenylacetaldehyde. Dopamine + H2O + Oxygen <=> 3,4-Dihydroxyphenylacetaldehyde + Ammonia + Hydrogen peroxide (R04300, EC 1.4.3.4). Catalysed by monoamine oxidase: 129218263.
- L-Tyrosine <=> 3,4-Dihydroxy-L-phenylalanine. L-Tyrosine + Oxygen <=> 3,4-Dihydroxy-L-phenylalanine + H2O (R00731, EC 1.14.18.1). Catalysed by tyrosinase: 129216085, 129231827, 129233050.
- L-Tyrosine <=> 3-(4-Hydroxyphenyl)pyruvate. L-Tyrosine + 2-Oxoglutarate <=> 3-(4-Hydroxyphenyl)pyruvate + L-Glutamate (R00734, EC 2.6.1.1, 2.6.1.5). Catalysed by tyrosine aminotransferase: 129220189, 129221614; aspartate aminotransferase, cytoplasmic: 129219054, Got1, 129225174; aspartate aminotransferase, mitochondrial: Got2.
- L-Tyrosine <=> Tyramine. L-Tyrosine <=> Tyramine + CO2 (R00736, EC 4.1.1.28). Catalysed by aromatic-L-amino-acid/L-tryptophan decarboxylase: 129216622, 129222844.
- Tyramine <=> Dopamine. Tyramine + Oxygen + NADH + H+ <=> Dopamine + NAD+ + H2O (R02383, EC 1.14.18.1). Catalysed by tyrosinase: 129216085, 129231827, 129233050.
- L-Tyrosine <=> 3,4-Dihydroxy-L-phenylalanine. L-Tyrosine + Tetrahydrobiopterin + Oxygen <=> 3,4-Dihydroxy-L-phenylalanine + 4a-Hydroxytetrahydrobiopterin (R07212, EC 1.14.16.2). Catalysed by tyrosine 3-monooxygenase: 129231642, 129232636.
- Coniferyl alcohol <=> Guaiacyl lignin (R02596, EC 1.11.1.7). Catalysed by peroxiredoxin 6: Prx6a.
- 4-Coumaryl alcohol <=> p-Hydroxyphenyl lignin (R04007, EC 1.11.1.7). Catalysed by peroxiredoxin 6: Prx6a.
- Dimethylallyl diphosphate <=> tRNA containing 6-isopentenyladenosine. Dimethylallyl diphosphate + tRNA adenine <=> Diphosphate + tRNA containing 6-isopentenyladenosine (R01122, EC 2.5.1.75). Catalysed by tRNA dimethylallyltransferase: 129219912.
- Menaquinol <=> 2,3-Epoxymenaquinone. 2,3-Epoxymenaquinone + Gla protein + H2O <=> Menaquinol + Gla protein precursor + CO2 + Oxygen (R09991, EC 4.1.1.90). Catalysed by vitamin K-dependent gamma-carboxylase: 129216381.
- Phylloquinol <=> Vitamin K1 epoxide. Gla protein + Vitamin K1 epoxide + H2O <=> Gla protein precursor + Phylloquinol + CO2 + Oxygen (R05144, EC 4.1.1.90). Catalysed by vitamin K-dependent gamma-carboxylase: 129216381.
- L-Histidine <=> Histamine. L-Histidine <=> Histamine + CO2 (R01167, EC 4.1.1.22). Catalysed by histidine decarboxylase: Hdc (129233306).
- L-Glutamate <=> 2-Oxoglutarate. 2 L-Glutamate + NAD+ <=> L-Glutamine + 2-Oxoglutarate + NADH + H+ (R00093, EC 1.4.1.14). Catalysed by glutamate synthase (NADH): 129224565, 129232157.
- 2-Oxoglutarate <=> Succinyl-CoA. 2-Oxoglutarate + CoA + NAD+ <=> Succinyl-CoA + CO2 + NADH + H+ (R08549, EC 1.2.1.105). Catalysed by 2-oxoglutarate dehydrogenase E1 component: Nc73EF (129221530); dihydrolipoyl dehydrogenase: 129222681; 2-oxoglutarate dehydrogenase E2 component (dihydrolipoamide succinyltransferase): 129220017.
- L-Glutamate <=> L-Glutamyl 5-phosphate. ATP + L-Glutamate <=> ADP + L-Glutamyl 5-phosphate (R00239, EC 2.7.2.11). Catalysed by delta-1-pyrroline-5-carboxylate synthetase: P5CS (129218090).
- Uroporphyrinogen I <=> Coproporphyrinogen I. Uroporphyrinogen I <=> Coproporphyrinogen I + 4 CO2 (R04972, EC 4.1.1.37). Catalysed by uroporphyrinogen decarboxylase: Urod.
- Coproporphyrinogen III <=> Coproporphyrin III. Coproporphyrinogen III + 3 Oxygen <=> Coproporphyrin III + 3 Hydrogen peroxide (R04178, EC 1.3.3.15). Catalysed by protoporphyrinogen/coproporphyrinogen III oxidase: Ppox.
- Heme <=> Heme O. Heme + H2O + trans,trans-Farnesyl diphosphate <=> Heme O + Diphosphate (R07411, EC 2.5.1.141). Catalysed by heme o synthase: Cox10 (129225849).
- Heme O <=> Heme A. Heme O + H2O + 2 Acceptor <=> Heme A + 2 Reduced acceptor (R07412, EC 1.17.99.9). Catalysed by heme a synthase: 129230266.
- 3-Phospho-D-glycerate <=> 3-Phospho-D-glyceroyl phosphate. ATP + 3-Phospho-D-glycerate <=> ADP + 3-Phospho-D-glyceroyl phosphate (R01512, EC 2.7.2.3). Catalysed by phosphoglycerate kinase: Pgk (129235137).
- 3-Phospho-D-glycerate <=> 3-Phosphonooxypyruvate. 3-Phospho-D-glycerate + NAD+ <=> 3-Phosphonooxypyruvate + NADH + H+ (R01513, EC 1.1.1.95). Catalysed by D-3-phosphoglycerate dehydrogenase / 2-oxoglutarate reductase: 129227330.
- L-Serine <=> O-Phospho-L-serine. O-Phospho-L-serine + H2O <=> L-Serine + Orthophosphate (R00582, EC 3.1.3.3). Catalysed by phosphoserine phosphatase: 129221546, 129227015, 129233289.
- O-Phospho-L-serine <=> 3-Phosphonooxypyruvate. O-Phospho-L-serine + 2-Oxoglutarate <=> 3-Phosphonooxypyruvate + L-Glutamate (R04173, EC 2.6.1.52). Catalysed by phosphoserine aminotransferase: 129218755, 129222057.
- L-Serine <=> L-Cysteine. L-Serine + Hydrogen sulfide <=> L-Cysteine + H2O (R00891, EC 4.2.1.22). Catalysed by cystathionine beta-synthase: 129232360, 129232487.
- L-Serine <=> L-Cystathionine. L-Serine + L-Homocysteine <=> L-Cystathionine + H2O (R01290, EC 4.2.1.22). Catalysed by cystathionine beta-synthase: 129232360, 129232487.
- L-Cystathionine <=> L-Cysteine. L-Cystathionine + H2O <=> L-Cysteine + Ammonia + 2-Oxobutanoate (R01001, EC 4.4.1.1). Catalysed by cystathionine gamma-lyase: 129220725, 129221212.
- L-Cystathionine <=> L-Homocysteine. L-Cystathionine + H2O <=> L-Homocysteine + Ammonia + Pyruvate (R01286, EC 4.4.1.13). Catalysed by kynurenine---oxoglutarate transaminase / cysteine-S-conjugate beta-lyase / glutamine---phenylpyruvate transaminase: Kyat (129222103).
- 2-Oxo-5-methylthiopentanoic acid <=> Homomethionine. 2-Oxo-5-methylthiopentanoic acid + L-Amino acid <=> Homomethionine + 2-Oxo acid (R08622, EC 2.6.1.-). Catalysed by branched-chain amino acid aminotransferase: 129216859, 129217091, 129218050.
- L-Homocysteine <=> L-Methionine. Betaine + L-Homocysteine <=> N,N-Dimethylglycine + L-Methionine (R02821, EC 2.1.1.5). Catalysed by betaine-homocysteine S-methyltransferase: 129225264.
- L-Homocysteine <=> L-Methionine. S-Methyl-L-methionine + L-Homocysteine <=> 2 L-Methionine (R11063, EC 2.1.1.10). Catalysed by homocysteine S-methyltransferase: 129225719.
- D-Glycerate <=> 2-Phospho-D-glycerate. D-Glycerate + ATP <=> 2-Phospho-D-glycerate + ADP (R08572, EC 2.7.1.165). Catalysed by glycerate 2-kinase: 129219716.
- 2-Phospho-D-glycerate <=> Phosphoenolpyruvate. 2-Phospho-D-glycerate <=> Phosphoenolpyruvate + H2O (R00658, EC 4.2.1.11). Catalysed by enolase 1/2/3: Eno (129224438).
- 2-Phospho-D-glycerate <=> 3-Phospho-D-glycerate (R01518, EC 5.4.2.12). Catalysed by 2,3-bisphosphoglycerate-independent phosphoglycerate mutase: 129218895.
- Ammonia <=> L-Glutamine. L-Glutamine + H2O <=> L-Glutamate + Ammonia (R00256, EC 3.5.1.2, 6.3.5.5). Catalysed by glutaminase: GLS (129228381); carbamoyl-phosphate synthase / aspartate carbamoyltransferase / dihydroorotase: rudimentary.
- L-Proline <=> (S)-1-Pyrroline-5-carboxylate. L-Proline + NAD+ <=> (S)-1-Pyrroline-5-carboxylate + NADH + H+ (R01248, EC 1.5.1.2). Catalysed by pyrroline-5-carboxylate reductase: 129216891.
- L-Proline <=> (S)-1-Pyrroline-5-carboxylate. L-Proline + NADP+ <=> (S)-1-Pyrroline-5-carboxylate + NADPH + H+ (R01251, EC 1.5.1.2). Catalysed by pyrroline-5-carboxylate reductase: 129216891.
- L-Proline <=> (S)-1-Pyrroline-5-carboxylate. L-Proline + Quinone <=> (S)-1-Pyrroline-5-carboxylate + Hydroquinone (R01253, EC 1.5.5.2). Catalysed by proline dehydrogenase: 129219844, 129222764.
- ADP <=> ATP. ATP + H2O <=> ADP + Orthophosphate (R00086, EC 3.6.1.5). Catalysed by apyrase: 129231234.
- ATP + 1-Acylglycerol <=> ADP + 1-Acyl-sn-glycerol 3-phosphate (R02757, EC 2.7.1.94). Catalysed by acylglycerol kinase: Mulk (129220289).
- Links 1-Acylglycerol and Glycerol. 1-Acylglycerol + H2O <=> Glycerol + Fatty acid (R01351, EC 3.1.1.23). Catalysed by acylglycerol lipase: 129218384, 129218827; abhydrolase domain-containing protein 16A: 129223390.
- Links Glycerol and D-Glyceraldehyde. Glycerol + NAD+ <=> D-Glyceraldehyde + NADH + H+ (R01036, EC 1.1.1.21). Catalysed by aldehyde reductase: 129228295.
- Links D-Glyceraldehyde and D-Glycerate. D-Glyceraldehyde + NAD+ + H2O <=> D-Glycerate + NADH + H+ (R01752, EC 1.2.1.3). Catalysed by aldehyde dehydrogenase (NAD+): 129217001, 129220417, 129221428, 129225811; aldehyde dehydrogenase family 9 member A1: 129222163; aldehyde dehydrogenase family 7 member A1: Aldh7A1.
- Links Triacylglycerol and 1,2-Diacyl-sn-glycerol. Triacylglycerol + H2O <=> 1,2-Diacyl-sn-glycerol + Fatty acid (R02250, EC 3.1.1.3). Catalysed by pancreatic triacylglycerol lipase: 129218584, 129218622, 129219216, 129220560, 129220561, 129220562, 129221234; pancreatic lipase-related protein 1: 129217605, 129217607, 129217609, 129220381, 129221437, 129221449; pancreatic lipase-related protein 2: 129218559, 129220558; pancreatic lipase-related protein 3: 129220275; gastric triacylglycerol lipase: 129225596; patatin-like phospholipase domain-containing protein 2: 129222160.
- 1,2-Diacyl-sn-glycerol <=> Phosphatidate. Phosphatidate + H2O <=> 1,2-Diacyl-sn-glycerol + Orthophosphate (R02239, EC 3.1.3.4). Catalysed by phospholipid phosphatase: 129216013, 129216762, 129226455; phosphatidate phosphatase LPIN: Lpin (129219781); diacylglycerol diphosphate phosphatase / phosphatidate phosphatase: 129224232.
- Phosphatidylserine <=> Phosphatidylethanolamine. Phosphatidylserine <=> Phosphatidylethanolamine + CO2 (R02055, EC 4.1.1.65). Catalysed by phosphatidylserine decarboxylase: Pisd (129216050).
- Phosphatidylethanolamine <=> Phosphatidate. Phosphatidylethanolamine + H2O <=> Ethanolamine + Phosphatidate (R02051, EC 3.1.4.4). Catalysed by phospholipase D1/2: Pld (129228246), 129228613; phospholipase D3/4: 129222176, 129233579.
- Phosphatidate <=> CDP-diacylglycerol. CTP + Phosphatidate <=> Diphosphate + CDP-diacylglycerol (R01799, EC 2.7.7.41). Catalysed by phosphatidate cytidylyltransferase: Cds (129225962).
- Phosphatidylcholine <=> Phosphatidate. Phosphatidylcholine + H2O <=> Phosphatidate + Choline (R01310, EC 3.1.4.4). Catalysed by phospholipase D1/2: Pld, 129228613; phospholipase D3/4: 129222176, 129233579.
- Phosphatidate <=> 1-Acyl-sn-glycerol 3-phosphate. Phosphatidate + CoA <=> 1-Acyl-sn-glycerol 3-phosphate + Acyl-CoA (R02241, EC 2.3.1.51). Catalysed by lysophosphatidate acyltransferase: 129230322; lysophospholipid acyltransferase 1/2: oys (129217074); lysophosphatidic acid acyltransferase / lysophosphatidylinositol acyltransferase: 129227913; lysophosphatidiate acyltransferase: 129221342.
- 1,2-Diacyl-sn-glycerol <=> Phosphatidate. ATP + 1,2-Diacyl-sn-glycerol <=> ADP + Phosphatidate (R02240, EC 2.7.1.107). Catalysed by diacylglycerol kinase (ATP): 129216951, 129218400, Dgk (129225615), rdgA (129227262), Dgkepsilon (129228014), 129235185.
- Links Triacylglycerol and 1,2-Diacyl-sn-glycerol. Triacylglycerol + CoA <=> 1,2-Diacyl-sn-glycerol + Acyl-CoA (R02251, EC 2.3.1.20). Catalysed by diacylglycerol O-acyltransferase 1: mdy (129229466).
